Path2Models BMID000000142507: One carbon pool by folate
Organism: Candidatus Portiera aleyrodidarum BT-B-HRs
4 reactions and 2 genes.
The model assigns no subsystems; reactions are grouped by the KEGG pathway of their KEGG reaction, so a group may be only a fragment of its pathway. Arrows are two-way because the pipeline did not curate directions.

reaction | equation | compartment | EC | gene rule | PMID
MNXR3495_i: 5-Methyltetrahydrofolate:L-homocysteine S-methyltransferase | L-methionine zwitterion + (6S)-5,6,7,8-tetrahydrofolate ⇌ homocysteine zwitterion + 5-methyltetrahydrofolate(2-) | intracellular | 2.1.1.13, 2.1.1.14 | metE [B186_175] | -
MNXR8683_i: 5-methyltetrahydrofolate:ferredoxin oxidoreductase | 2 H(+) + 2 reduced ferredoxin + (6R)-5,10-methylenetetrahydrofolate ⇌ 2 oxidized ferredoxin + 5-methyltetrahydrofolate(2-) | intracellular | 1.5.7.1 | B186_RS01045 [B186_209] | -
MNXR3645_i: 5-methyltetrahydrofolate:NADP+ oxidoreductase | H(+) + (6R)-5,10-methylenetetrahydrofolate + NADPH ⇌ 5-methyltetrahydrofolate(2-) + NADP(+) | intracellular | 1.5.1.20, 1.7.99.5 | B186_RS01045 [B186_209] | -
MNXR3644_i: 5-methyltetrahydrofolate:NAD+ oxidoreductase | H(+) + NADH(2-) + (6R)-5,10-methylenetetrahydrofolate ⇌ 5-methyltetrahydrofolate(2-) + NAD(+) | intracellular | 1.5.1.20 | B186_RS01045 [B186_209] | -